AGORA2 Klebsiella pneumoniae KP 11: Xenobiotics metabolism
Organism: Klebsiella pneumoniae KP 11
68 reactions and 57 genes.
Reactions are grouped by the subsystem they have in other AGORA2 strains.

1. Atrazine: acetone transferase
   2 Atrazine + O2 ⇌ 2 Acetone + 2 Deisopropylatrazine  (cytoplasm)
   Genes: WP_004151219.1

2. Deethylatrazine monooxygenase
   2 Deethylatrazine + O2 ⇌ 2 Acetone + 2 Deisopropyldeethylatrazine  (cytoplasm)
   Genes: WP_004151219.1

3. Deisopropylatrazine monooxygenase
   2 Deisopropylatrazine + O2 ⇌ 2 Acetaldehyde + 2 Deisopropyldeethylatrazine  (cytoplasm)
   Genes: WP_004151219.1

4. Atrazine: Deethylatrazine methyltransferase
   2 Atrazine + O2 ⇌ 2 Acetaldehyde + 2 Deethylatrazine  (cytoplasm)
   Genes: WP_004151219.1

5. fluoroacetaldehyde:L-threonine aldehydetransferase
   Fluoroacetaldehyde + L-threonine ⇌ 4-Fluoro-L-threonine + Acetaldehyde  (cytoplasm)
   Genes: WP_004149616.1

6. (S)-N-acetylphenylethylamine:H2O hydrolase
   H2O + N-Acetylphenylethylamine ⇌ Acetate + 2-phenylethanamine  (cytoplasm)
   Genes: WP_020804212.1

7. Cephalosporin-C acetylhdrolase
   Cephalosporin C + H2O ⇌ Acetate + Deacetylcephalosporin C + H+  (cytoplasm)
   Genes: WP_002883417.1

8. alcophosphamide:NAD+ oxidoreductase
   Aldophosphamide + H+ + NADH ⇌ Alcophosphamide + NAD+  (cytoplasm)
   Genes: WP_004179774.1 or HK52_RS26970 or WP_020804016.1 or WP_020804114.1 or WP_004151585.1 or HK52_RS03450 or WP_004177639.1 or HK52_RS22000 or HK52_RS12870 or HK52_RS17160 or HK52_RS06650 or WP_020804163.1 or WP_032410837.1 or HK52_RS09150

9. 2-carboxybenzaldehyde dehydrogenase
   H2O + NAD+ + o-Formylbenzoic acid ⇌ 2 H+ + NADH + Phthalate  (cytoplasm)
   Genes: HK52_RS05860 or WP_004224920.1 or WP_002913227.1 or WP_002920570.1 or HK52_RS00705

10. 2-Hydroxy-6-oxo-6-(2-carboxyphenyl)-hexa-2,4-dienoate hydrolase
   2-Hydroxy-6-oxo-6-(2-carboxyphenyl)-hexa-2,4-dienoate + H2O ⇌ H+ + 2-Oxopent-4-enoate + Phthalate  (cytoplasm)
   Genes: HK52_RS16130

11. 2-Hydroxy-6-oxo-(2-aminophenyl)-hexa-2,4-dienoate benzoylhydrolase
   2-Hydroxy-6-oxo-(2-aminophenyl)-hexa-2,4-dienoate + H2O ⇌ anthranilate + H+ + 2-Oxopent-4-enoate  (cytoplasm)
   Genes: HK52_RS16130

12. 2-Hydroxy-6-oxo-octa-2,4-dienoate acylhydrolase
   2-Hydroxy-6-oxo-octa-2,4-dienoate + H2O ⇌ H+ + 2-Oxopent-4-enoate + Propionate  (cytoplasm)
   Genes: HK52_RS16130

13. Cyclohexylamine:oxygen oxidoreductase (deaminating)
   Cyclohexylamine + H2O + O2 → Cyclohexanone + Hydrogen peroxide + Ammonium  (cytoplasm)
   Genes: WP_004144357.1 or HK52_RS19730 or WP_004152217.1

14. (1-Hydroxycyclohexan-1-yl)acetyl-CoA cyclohexanone-lyase
   (1-Hydroxycyclohexan-1-yl)acetyl-CoA ⇌ Acetyl-CoA + Cyclohexanone + H+  (cytoplasm)
   Genes: WP_020803590.1 or HK52_RS25415

15. Cyclohexane Reductase (NADH)
   Cyclohexane + H+ + NADH + O2 → Cyclohexanol + H2O + NAD+  (cytoplasm)
   Genes: WP_004151219.1

16. Chlorobenzene Reductase
   H+ + Monochlorobenzene + NADH + O2 → 3-Chloro-cis-1,2-dihydroxycyclohexa-3,5-diene + NAD+  (cytoplasm)
   Genes: HK52_RS09645

17. cis-3-Chloro-2-propene-1-ol:NAD+ oxidoreductase
   cis-3-Chloro-2-propene-1-ol + NAD+ ⇌ cis-3-Chloroallyl aldehyde + H+ + NADH  (cytoplasm)
   Genes: WP_004177639.1 or HK52_RS03450 or WP_004151585.1 or WP_020804016.1 or WP_020804114.1 or WP_004179774.1 or HK52_RS26970 or WP_032410837.1 or HK52_RS09150 or HK52_RS06650 or WP_020804163.1 or HK52_RS12870 or HK52_RS17160 or HK52_RS22000

18. 9H-carbazole,NADH:oxygen oxidoreductase (2,3-hydroxylating)
   Carbazole + H+ + NADH + O2 → 2-Aminobiphenyl-2,3-diol + NAD+  (cytoplasm)
   Genes: HK52_RS09645

19. Dibenzo-p-dioxin Reductase
   Dibenzo-p-dioxin + NADH + O2 → NAD+ + 2,2,3-Trihydroxydiphenylether  (cytoplasm)
   Genes: HK52_RS09645

20. Malonyl-CoA:3,4-dichloroaniline N-malonyltransferase
   3,4-Dichloroaniline + Malonyl-CoA ⇌ N-(3,4-Dichlorophenyl)-malonamate + CoA  (cytoplasm)
   Genes: WP_020804706.1 or HK52_RS08345

21. 1,4-Dichlorobenzene Reductase
   1,4-Dichlorobenzene + H+ + NADH + O2 → 3,6-Dichloro-cis-1,2-dihydroxycyclohexa-3,5-diene + NAD+  (cytoplasm)
   Genes: HK52_RS09645

22. Dichloromethane chloride-lyase (chloride-hydrolysing)
   Dichloromethane + H2O ⇌ 2 Hydrochloric Acid + formaldehyde  (cytoplasm)
   Genes: HK52_RS23795 or WP_002883383.1 or HK52_RS18050

23. formaldehyde:NAD+ oxidoreductase (mycothiol-formylating)
   formaldehyde + Mycothiol + NAD+ ⇌ H+ + NADH + S-Formylmycothiol  (cytoplasm)
   Genes: HK52_RS05860 or WP_004224920.1 or WP_002920570.1 or WP_002913227.1 or HK52_RS00705

24. 5,6-dihydro-5-fluorouracil amidohydrolase
   5,6-Dihydro-5-fluorouracil + H2O ⇌ alpha-Fluoro-beta-ureidopropionic acid + H+  (cytoplasm)
   Genes: HK52_RS14695 or HK52_RS03595 or HK52_RS14260

25. Dibenzofuran Reductase
   Dibenzofuran + H+ + NADH + O2 → NAD+ + 2,2,3-Trihydroxybiphenyl  (cytoplasm)
   Genes: HK52_RS09645

26. 5-deoxy-5-fluorocytidine aminohydrolase
   5-Deoxy-5-fluorocytidine + H2O + H+ ⇌ 5-Deoxy-5-fluorouridine + Ammonium  (cytoplasm)
   Genes: HK52_RS21065

27. 2,5-Dioxopiperazine amidohydrolase
   2,5-Dioxopiperazine + H2O ⇌ Glycylglycine  (cytoplasm)
   Genes: WP_002904788.1

28. Ethylbenzene Reductase
   Ethylbenzene + H+ + NADH + O2 → cis-1,2-Dihydro-3-ethylcatechol + NAD+  (cytoplasm)
   Genes: HK52_RS09645

29. Fluorobenzene Reductase: NADPH
   Fluorobenzene + H+ + NADH + O2 → 1-Fluorocyclohexadiene-cis,cis-1,2-diol + NAD+  (cytoplasm)
   Genes: HK52_RS09645

30. Fluorobenzene Reductase: NADH
   Fluorobenzene + H+ + NADH + O2 → 4-Fluorocyclohexadiene-cis,cis-1,2-diol + NAD+  (cytoplasm)
   Genes: HK52_RS09645

31. ATP:5-fluorodeoxyuridine 5-phosphotransferase
   5-Fluorodeoxyuridine + ATP ⇌ 5-Fluorodeoxyuridine monophosphate + ADP  (cytoplasm)
   Genes: WP_002915158.1

32. fluorene,NADH:oxygen oxidoreductase
   Diphenylenemethane + H+ + NADH + O2 → Diphenylene carbinol + H2O + NAD+  (cytoplasm)
   Genes: HK52_RS09645

33. ATP:5-fluorouridine 5-phosphotransferase
   5-Fluorouridine + ATP ⇌ 5-Fluorouridine monophosphate + ADP  (cytoplasm)
   Genes: HK52_RS16010 or WP_020804174.1

34. 5-fluorouridine monophosphate:diphosphate phospho-alpha-D-ribosyl-transferase
   5-Fluorouracil + H+ + 5-Phospho-alpha-D-ribose 1-diphosphate ⇌ 5-Fluorouridine monophosphate + Diphosphate  (cytoplasm)
   Genes: WP_002913213.1 or HK52_RS12985

35. ATP:guanidinoethyyl-methyl-phosphate phosphotransferase
   ATP + Guanidinoethyl methyl phosphate ⇌ ADP + H+ + N-Phosphoguanidinoethyl methyl phosphate  (cytoplasm)
   Genes: HK52_RS20075

36. 4-Hydroxybenzoylformate carboxy-lyase
   4-Hydroxybenzoylformate + H+ ⇌ 4-Hydroxybenzaldehyde (iJN746) + CO2  (cytoplasm)
   Genes: HK52_RS09655

37. Trichloroethanol:NAD+ Oxidoreductase, EC 1.1.1.1
   Chloral Hydrate + H+ + NADH → Trichloroethanol + H2O + NAD+  (cytoplasm)
   Genes: WP_020804163.1 or HK52_RS06650 or HK52_RS09150 or WP_032410837.1 or HK52_RS17160 or HK52_RS12870 or HK52_RS22000 or WP_004151585.1 or HK52_RS03450 or WP_004177639.1 or WP_004179774.1 or HK52_RS26970 or WP_020804114.1 or WP_020804016.1

38. 4-Hydroxymethylsalicylaldehyde: NAD+ Oxidoreductase
   2-Hydroxy-4-hydroxymethyl-benzaldehyde + H2O + NAD+ ⇌ 4-Hydroxymethylsalicylate + 2 H+ + NADH  (cytoplasm)
   Genes: HK52_RS05860 or WP_004224920.1 or WP_002913227.1 or WP_002920570.1 or HK52_RS00705

39. 1-Hydroxy-2-naphthaldehyde: NAD+ Oxidoreductase
   1-Hydroxy-2-naphthaldehyde + H2O + NAD+ ⇌ 1-Hydroxy-2-naphthoate + 2 H+ + NADH  (cytoplasm)
   Genes: WP_002920570.1 or WP_002913227.1 or HK52_RS00705 or HK52_RS05860 or WP_004224920.1

40. 2-hydroxy-6-oxocyclohexane-1-carbonyl-CoA hydrolase (decyclizing)
   6-Oxo-2-hydroxycyclohexane-1-carboxyl-CoA + H2O ⇌ 3-Hydroxypimelyl-CoA + H+  (cytoplasm)
   Genes: WP_020804237.1 or HK52_RS14825

41. 6-oxocyclohex-1-ene-1-carbonyl-CoA hydrolase (decyclizing)
   6-Ketoxycyclohex-1-ene-1-carboxyl-CoA + 2 H2O ⇌ 3-Hydroxypimelyl-CoA + H+  (cytoplasm)
   Genes: HK52_RS16130

42. 4-hydroxy-5-phenyltetrahydro-1,3-oxazin-2-one:NAD+ oxidoreductase
   4-Hydroxy-5-phenyltetrahydro-1,3-oxazin-2-one + NAD+ ⇌ 5-Phenyl-1,3-oxazinane-2,4-dione + H+ + NADH  (cytoplasm)
   Genes: WP_020804163.1 or HK52_RS06650 or HK52_RS09150 or WP_032410837.1 or HK52_RS22000 or HK52_RS12870 or HK52_RS17160 or HK52_RS03450 or WP_004151585.1 or WP_004177639.1 or WP_004179774.1 or HK52_RS26970 or WP_020804016.1 or WP_020804114.1

43. 3-Isopropylbut-3-enoyl-CoA thioesterase
   3-Isopropylbut-3-enoyl-CoA + H2O ⇌ 3-Isopropylbut-3-enoic acid + CoA + 2 H+  (cytoplasm)
   Genes: WP_020804237.1 or HK52_RS14825

44. 4-isopropylbenzoate:oxygen 2,3-oxidoreductase
   H+ + NADH + O2 + p-Cumate → cis-2,3-Dihydroxy-2,3-dihydro-p-cumate + NAD+  (cytoplasm)
   Genes: HK52_RS09645

45. 4-Isopropenyl-2-oxy-cyclohexanecarboxyl-CoA Hydrolase
   4-Isopropenyl-2-ketocyclohexane-1-carboxyl-CoA + H2O ⇌ 3-Isopropenylpimelyl-CoA + H+  (cytoplasm)
   Genes: HK52_RS16130

46. 2-Ketocyclohexane-1-carboxyl-CoA Hydrolase
   2-Oxocyclohexane-1-carbonyl-CoA + H2O ⇌ 2 H+ + Pimeloyl-CoA  (cytoplasm)
   Genes: WP_020804237.1 or HK52_RS14825

47. ATP:5-methyldeoxycytidine-5-phosphate phosphotransferase
   ATP + Deoxy-5-methylcytidylate ⇌ 5-Methyldeoxycytidine diphosphate + ADP  (cytoplasm)
   Genes: WP_002889306.1

48. 3-Methylsalicylaldehyde: NAD+ Oxidoreductase
   H2O + 2-Hydroxy-3-methylbenzaldehyde + NAD+ ⇌ 3-Methylsalicylate + 2 H+ + NADH  (cytoplasm)
   Genes: WP_002913227.1 or WP_002920570.1 or HK52_RS00705 or HK52_RS05860 or WP_004224920.1

49. narbomycin,reduced ferredoxin:oxygen oxidoreductase (pikromycin-forming)
   H+ + NADPH + Narbomycin + O2 → H2O + NADP+ + Pikromycin  (cytoplasm)
   Genes: WP_004146057.1

50. 1-Naphthaldehyde: NAD+ Oxidoreductase
   1-Naphthaldehyde + H2O + NAD+ ⇌ alpha-Naphthoic acid + 2 H+ + NADH  (cytoplasm)
   Genes: WP_004224920.1 or HK52_RS05860 or HK52_RS00705 or WP_002920570.1 or WP_002913227.1

51. 1-Naphthoate Reductase
   alpha-Naphthoic acid + H+ + NADH + O2 → cis-1,2-Dihydroxy-1,2-dihydro-8-carboxynaphthalene + NAD+  (cytoplasm)
   Genes: HK52_RS09645

52. 2-Naphthaldehyde: NAD+ Oxidoreductase
   2-Naphthaldehyde + H2O + NAD+ ⇌ beta-Naphthoic acid + 2 H+ + NADH  (cytoplasm)
   Genes: WP_002920570.1 or WP_002913227.1 or HK52_RS00705 or HK52_RS05860 or WP_004224920.1

53. 6-Oxo-2-hydroxy-7-(4-chlorophenyl)-3,8,8-trichloroocta-2E,4E,7E-trienoate hydrolase
   6-Oxo-2-hydroxy-7-(4-chlorophenyl)-3,8,8-trichloroocta-2E,4E,7E- trienoate + H2O ⇌ 2-(4-Chlorophenyl)-3,3-dichloropropenoate + H+ + 2-Hydroxy-3-chloropenta-2,4-dienoate  (cytoplasm)
   Genes: HK52_RS16130

54. o-Toluate Reductase
   2-Methylbenzoic acid + H+ + NADH + O2 → 1,2-Dihydroxy-6-methylcyclohexa-3,5-dienecarboxylate + NAD+  (cytoplasm)
   Genes: HK52_RS09645

55. Penicillin hydrolase
   H2O + Penicillin ⇌ H+ + Penicilloic acid  (cytoplasm)
   Genes: HK52_RS03595 or HK52_RS14695 or HK52_RS14260

56. Penicillin G Hydrolase
   H2O + Penicillin G → Benzylpenicilloic acid + H+  (cytoplasm)
   Genes: HK52_RS14695 or HK52_RS03595 or HK52_RS14260

57. Paraoxon Hydrolase
   H2O + Paraoxon ⇌ 4-nitrophenolate + Diethylphosphoric acid + H+  (cytoplasm)
   Genes: HK52_RS03185 or WP_004210697.1

58. Parathion Hydrolase
   H2O + Parathion ⇌ 4-nitrophenolate + Diethylthiophosphoric acid + H+  (cytoplasm)
   Genes: HK52_RS03185 or WP_004210697.1

59. 2-phenyl-1,3-propanediol monocarbamate:NAD+ oxidoreductase
   2-Phenyl-1,3-propanediol monocarbamate + NAD+ ⇌ 3-Carbamoyl-2-phenylpropionaldehyde + H+ + NADH  (cytoplasm)
   Genes: WP_020804163.1 or HK52_RS06650 or HK52_RS09150 or WP_032410837.1 or HK52_RS17160 or HK52_RS12870 or HK52_RS22000 or HK52_RS03450 or WP_004151585.1 or WP_004177639.1 or WP_004179774.1 or HK52_RS26970 or WP_020804016.1 or WP_020804114.1

60. Styrene-oxide isomerase
   Styrene oxide ⇌ phenylacetaldehyde  (cytoplasm)
   Genes: WP_002915711.1

61. Styrene Reductase
   H+ + NADH + O2 + Styrene → NAD+ + Styrene cis-glycol  (cytoplasm)
   Genes: HK52_RS09645

62. 1,2,4-Trichlorobenzene Reductase
   H+ + NADH + O2 + Trichlorobenzene A → NAD+ + 3,4,6-Trichloro-cis-1,2-dihydroxycyclohexa-3,5-diene  (cytoplasm)
   Genes: HK52_RS09645

63. trans-3-Chloro-2-propene-1-ol:NAD+ oxidoreductase
   NAD+ + trans-3-Chloro-2-propene-1-ol ⇌ H+ + NADH + trans-3-Chloroallyl aldehyde  (cytoplasm)
   Genes: HK52_RS12870 or HK52_RS17160 or HK52_RS22000 or HK52_RS06650 or WP_020804163.1 or WP_032410837.1 or HK52_RS09150 or WP_004179774.1 or HK52_RS26970 or WP_020804016.1 or WP_020804114.1 or WP_004151585.1 or HK52_RS03450 or WP_004177639.1

64. toluene, ferredoxin:oxygen oxidoreductase
   Hydroxymethylbenzene|Phenylcarbinol|Phenylmethanol|Benzenemethanol|alpha-Hydroxytoluene|Benzyl alcohol + Oxidized ferredoxin + H2O ⇌ Reduced ferredoxin + O2 + Toluene  (cytoplasm)
   Genes: WP_004151219.1

65. 6-thioinosine 5-monophosphate:NAD+ oxidoreductase
   6-Thioinosine 5-monophosphate + H2O + NAD+ ⇌ 6-Thioxanthine 5-monophosphate + H+ + NADH  (cytoplasm)
   Genes: WP_004151980.1

66. toluene-4-sulfonate,NADH:oxygen oxidoreductase (3,4-hydroxylating, sulfite-forming)
   NADH + O2 + Toluene-4-sulfonate → 4-Methylcatechol + NAD+ + Sulfite  (cytoplasm)
   Genes: HK52_RS09645

67. Toluate Reductase
   H+ + NADPH + O2 + Toluate → cis-1,2-Dihydroxy-4-methylcyclohexa-3,5-diene-1-carboxylate + NADP+  (cytoplasm)
   Genes: HK52_RS09645

68. ATP:viomycin O-phosphotransferase
   ATP + Viomycin ⇌ ADP + H+ + O-Phosphoviomycin  (cytoplasm)
   Genes: HK52_RS06455 or WP_002884819.1